One subsystem of AGORA2 Escherichia coli 101 1, a genome-scale metabolic model of Escherichia coli 101 1, version 2.01: 34 reactions and 78 genes.

reaction | equation | compartment | EC | gene rule | PMID
S-(2-Hydroxyacyl)glutathione hydrolase | H2O + S-(2-Hydroxyacyl)glutathione <-> 2-Hydroxy carboxylate + Reduced glutathione | cytosol | - | WP_000286492.1 | -
Lactoylglutathione Lyase | Reduced glutathione + methylglyoxal -> (R)-S-lactoylglutathionate(1-) | cytosol | 4.4.1.5 | EC1011_RS05710 or WP_001237796.1 | -
Hydroxyacylglutathione Hydrolase | H2O + (R)-S-lactoylglutathionate(1-) -> Reduced glutathione + H+ + D-lactate | cytosol | 3.1.2.6 | (WP_001052717.1 or EC1011_RS13860) or WP_000286492.1 | -
D-Lactate dehydrogenase irreversible | 2 Ferricytochrome c + D-lactate -> 2 Ferrocytochrome C + 2 H+ + Pyruvate | cytosol | 1.1.2.4, 1.1.2.5 | EC1011_RS04335 or EC1011_RS02780 | -
2-aceto-2-hydroxybutanoate synthase | 2-Oxobutanoate + H+ + Pyruvate -> (S)-2-Aceto-2-hydroxybutanoate + CO2 | cytosol | 2.2.1.6 | WP_000751614.1 | -
4-hydroxy-2-oxohexanoate pyruvate-lyase (propanal-forming) | Propanal + Pyruvate <-> 4-Hydroxy-2-oxohexanoate | cytosol | - | EC1011_RS17925 or WP_001013494.1 | -
D-Lactate Dehydrogenase | D-lactate + NAD+ <-> H+ + NADH + Pyruvate | cytosol | 1.1.1.28 | (EC1011_RS02780 or EC1011_RS04335) or (EC1011_RS04335 or EC1011_RS02780) | -
pyruvate formate lyase | CoA + Pyruvate -> Acetyl-CoA + Formate | cytosol | 2.3.1.54 | (EC1011_RS15245 or EC1011_RS17170 or EC1011_RS14555 or EC1011_RS11740) or (EC1011_RS11735 or EC1011_RS15250 or EC1011_RS14550 or EC1011_RS16830) | -
acetaldehyde dehydrogenase (acetylating) | Acetaldehyde + CoA + NAD+ <-> Acetyl-CoA + H+ + NADH | cytosol | 1.2.1.10 | EC1011_RS11145 or EC1011_RS07665 or WP_000044314.1 | -
Acetyl-CoA:carbon-dioxide ligase (ADP-forming) | Acetyl-CoA + Carboxybiotin-carboxyl-carrier protein -> Holocarboxylase (biotin covalent bound to Lys residue of apoC) + Malonyl-CoA | cytosol | 6.4.1.2 | EC1011_RS23150 and EC1011_RS03740 | -
Pyruvate-flavodoxin oxidoreductase (EC 1.2.7.-) | Acetyl-CoA + CO2 + Reduced ferredoxin <-> CoA + Oxidized ferredoxin + H+ + Pyruvate | cytosol | 1.2.7.1 | EC1011_RS04320 | -
pyruvate oxidase | H2O + Pyruvate + Ubiquinone-8 -> Acetate + CO2 + Ubiquinol-8 | cytosol | 1.2.2.2 | EC1011_RS15560 | -
acetate kinase | Acetate + ATP <-> Acetyl phosphate + ADP | cytosol | 2.7.2.1 | (WP_021549059.1 or EC1011_RS11770 or EC1011_RS17175 or EC1011_RS03640 or WP_000095707.1) or (EC1011_RS11770 or WP_001295545.1 or EC1011_RS17175) | -
acylphosphatase (2) | Acetyl phosphate + H2O -> Acetate + H+ + phosphate | cytosol | 3.6.1.7 | EC1011_RS24000 | -
Pyrophosphate:acetate phosphotransferase | Acetate + Diphosphate -> Acetyl phosphate + phosphate | cytosol | - | EC1011_RS16295 or EC1011_RS09985 or EC1011_RS14370 or WP_000855388.1 or WP_000240546.1 or WP_000661620.1 | -
phosphotransacetylase | Acetyl-CoA + phosphate <-> Acetyl phosphate + CoA | cytosol | 2.3.1.8 | WP_000583007.1 or EC1011_RS03645 or WP_000086722.1 | -
Formate-hydrogen lyase | Formate + H+ -> CO2 + Hydrogen | cytosol | 1.2.1.2, 1.12.1.2 | - | -
D-lactate dehydrogenase | D-lactate + Ubiquinone-8 -> Pyruvate + Ubiquinol-8 | cytosol | 1.1.2.4 | EC1011_RS04335 or EC1011_RS02780 | -
L-Citramalyl-CoA hydro-lyase | (3S)-citramalyl-CoA(5-) <-> H2O + itaconyl-CoA(5-) | cytosol | - | EC1011_RS00330 | -
aldehyde dehydrogenase (aminoacetaldehyde, nad[c]) | Aminoacetaldehyde + H2O + NAD+ <-> Glycine + 2 H+ + NADH | cytosol | 1.2.1.3 | WP_071777032.1 or WP_000115936.1 or WP_001300944.1 or WP_000153502.1 or WP_000997839.1 or WP_001075690.1 | -
(R)-Acetoin racemase | (R)-Acetoin <-> (S)-Acetoin | cytosol | - | WP_000816280.1 or EC1011_RS20785 | -
2-Oxogluterate synthase | CO2 + NADH + Succinyl-CoA -> 2-Oxoglutarate + CoA + NAD+ | cytosol | 1.2.4.2, 1.8.1.4, 2.3.1.61 | EC1011_RS19460 or EC1011_RS19455 | -
alcohol dehydrogenase (glycerol) | D-Glyceraldehyde + H+ + NADH <-> Glycerol + NAD+ | cytosol | 1.1.1.1 | EC1011_RS14380 or EC1011_RS00975 or EC1011_RS11835 or WP_000645220.1 or WP_001301151.1 or WP_001058802.1 or EC1011_RS07665 or EC1011_RS04715 or WP_000135343.1 | -
Lactaldehyde Dehydrogenase | H2O + (S)-lactaldehyde + NAD+ -> 2 H+ + L-lactate + NADH | cytosol | 1.2.1.22 | EC1011_RS00980 or EC1011_RS11800 or EC1011_RS04385 | -
S lactate acetaldehyde lyase formate forming | L-lactate -> Acetaldehyde + Formate | cytosol | - | EC1011_RS19740 | -
L-Lactate dehydrogenase, irreversible | 2 Ferricytochrome c + L-lactate -> 2 Ferrocytochrome C + 2 H+ + Pyruvate | cytosol | - | EC1011_RS00875 | -
L-Lactate dehydrogenase (ubiquinone) | L-lactate + Ubiquinone-8 -> Pyruvate + Ubiquinol-8 | cytosol | 1.1.2.3 | EC1011_RS00875 | -
L-Lactate dehydrogenase (menaquinone) | L-lactate + Menaquinone 8 -> Menaquinol 8 + Pyruvate | cytosol | 1.1.2.3 | EC1011_RS00875 | -
Lactaldehyde reductase (glycolaldehyde) | glycolaldehyde + H+ + NADH <-> 1,2-Ethanediol + NAD+ | cytosol | - | WP_000013582.1 or EC1011_RS21760 | -
Malic Enzyme (NADP) | L-malate + NADP+ -> CO2 + NADPH + Pyruvate | cytosol | 1.1.1.40 | EC1011_RS11105 or WP_000342644.1 | -
Dihydroxyacetone phosphotransferase | glycerone + Phosphoenolpyruvate -> Dihydroxyacetone phosphate + Pyruvate | cytosol | 2.7.1.121 | EC1011_RS07440 or EC1011_RS07440 or EC1011_RS07440 or EC1011_RS07445 or EC1011_RS07440 or EC1011_RS07450 | -
Methylglyoxal Synthase | Dihydroxyacetone phosphate -> methylglyoxal + phosphate | cytosol | 4.2.3.3 | EC1011_RS24030 or WP_000424181.1 | -
phosphoenolpyruvate carboxylase | CO2 + H2O + Phosphoenolpyruvate -> H+ + Oxaloacetate + phosphate | cytosol | 4.1.1.31 | WP_001005579.1 or EC1011_RS14530 | -
Pyrophosphate:oxaloacetate carboxy-lyase (transphosphorylating) | Oxaloacetate + Diphosphate -> CO2 + Phosphoenolpyruvate + phosphate | cytosol | - | EC1011_RS06830 or WP_000122080.1 | -

Genes: WP_000286492.1, EC1011_RS00330, WP_071777032.1, WP_000115936.1, WP_001300944.1, WP_000153502.1, WP_000997839.1, WP_001075690.1, EC1011_RS11145, EC1011_RS07665, WP_000044314.1, EC1011_RS23150, EC1011_RS03740, WP_000751614.1, WP_021549059.1, EC1011_RS11770, EC1011_RS17175, EC1011_RS03640, WP_000095707.1, WP_001295545.1, WP_000816280.1, EC1011_RS20785, EC1011_RS24000, EC1011_RS19460, EC1011_RS19455, EC1011_RS14380, EC1011_RS00975, EC1011_RS11835, WP_000645220.1, WP_001301151.1, WP_001058802.1, EC1011_RS04715, WP_000135343.1, EC1011_RS07440, EC1011_RS07445, EC1011_RS07450, EC1011_RS04335, EC1011_RS02780, WP_001052717.1, EC1011_RS13860, EC1011_RS17925, WP_001013494.1, EC1011_RS19740, EC1011_RS00980, EC1011_RS11800, EC1011_RS04385, WP_000013582.1, EC1011_RS21760, EC1011_RS05710, WP_001237796.1, EC1011_RS00875, EC1011_RS11105, WP_000342644.1, EC1011_RS24030, WP_000424181.1, EC1011_RS15245, EC1011_RS17170, EC1011_RS14555, EC1011_RS11740, EC1011_RS11735, EC1011_RS15250, EC1011_RS14550, EC1011_RS16830, EC1011_RS04320, EC1011_RS15560, WP_001005579.1, EC1011_RS14530, EC1011_RS16295, EC1011_RS09985, EC1011_RS14370, WP_000855388.1, WP_000240546.1, WP_000661620.1, EC1011_RS06830, WP_000122080.1, WP_000583007.1, EC1011_RS03645, WP_000086722.1

Subsystem: Pyruvate metabolism